NAD Metabolism in an organism or community that the file does not name
Subsystem of 4A10 (sirno/niche_expansion_data), a genome-scale metabolic model of an organism or community that the file does not name. It holds 5 reactions and 3 genes.
The model file names no subsystems; reactions are grouped by the subsystem or pathway that their identifiers have in BiGG, VMH, KEGG or MetaCyc, so a group may be only a fragment of its pathway.

- ATP + Deamino-NAD+ + L-Glutamine + H2O → AMP + L-Glutamate + H+ + NAD+ + Diphosphate in the cytosol. Nicotinate-mononucleotide adenylyltransferase (EC 6.3.5.1), encoded by SEED_fig_1060_7_peg_554.
- H2O + NMN → Phosphate + N Ribosylnicotinamide C11H15N2O5 in the cytosol. Nicotinamide ribonucleotide phosphohydrolase (EC 3.1.3.5), encoded by SEED_fig_1060_7_peg_1658.
- Phosphate + N Ribosylnicotinamide C11H15N2O5 ⇌ H+ + Nicotinamide + Alpha-D-Ribose 1-phosphate in the cytosol. Purine nucleoside phosphorylase (EC 2.4.2.1), encoded by SEED_fig_1060_7_peg_624.
- ATP + Nicotinate D-ribonucleoside → ADP + H+ + Nicotinate D-ribonucleotide in the cytosol. Nicotinate D-ribonucleotide synthase (ATP) (EC 2.7.1.173), encoded by SEED_fig_1060_7_peg_1658.
- H2O + Nicotinate D-ribonucleotide → Phosphate + Nicotinate D-ribonucleoside in the cytosol. 5'-nucleotidase (EC 3.1.3.5), no gene assigned.

Genes: SEED_fig_1060_7_peg_554, SEED_fig_1060_7_peg_1658, SEED_fig_1060_7_peg_624